1262942.0 (lanl/friendlyNets): Histidine metabolism
Organism: Roseburia sp. CAG:182
12 reactions and 13 genes.
The model file names no subsystems; reactions are grouped by the subsystem or pathway that their identifiers have in BiGG, VMH, KEGG or MetaCyc, so a group may be only a fragment of its pathway.

- L-histidinol-phosphate + 2-Oxoglutarate ⇌ imidazole acetol-phosphate + L-Glutamate in the cytosol. 5-Amino-2-oxopentanoate:2-oxoglutarate aminotransferase (EC 2.6.1.9), encoded by CDF42797.1.
- ATP + PRPP → Phosphoribosyl-ATP + PPi + H+ in the cytosol. 1-(5-phospho-D-ribosyl)-ATP:diphosphate phospho-alpha-D-ribosyl-transferase (EC 2.4.2.17), encoded by CDF42486.1 or CDF42485.1.
- H2O + Phosphoribosyl-ATP → PPi + 2 H+ + Phosphoribosyl-AMP in the cytosol. Phosphoribosyl-ATP pyrophosphohydrolase (EC 3.6.1.31), encoded by CDF42482.1.
- Phosphoribosyl-AMP + H2O ⇌ phosphoribosylformiminoaicar-phosphate in the cytosol. 1-(5-phospho-D-ribosyl)-AMP 1,6-hydrolase (EC 3.5.4.19), encoded by CDF42482.1.
- H+ + phosphoribosylformiminoaicar-phosphate ⇌ phosphoribulosylformimino-AICAR-phosphate in the cytosol. N-(5'-Phospho-D-ribosylformimino)-5-amino-1- (5''-phospho-D-ribosyl)-4-imidazolecarboxamide ketol-isomerase (EC 5.3.1.16), encoded by CDF43172.1.
- L-Glutamine + phosphoribulosylformimino-AICAR-phosphate → D-erythro-imidazol-glycerol-phosphate + L-Glutamate + 2 H+ + AICAR in the cytosol. Imidazole-glycerol-3-phosphate synthase (EC 2.4.2.-, 4.1.3.-, 4.3.2.10), encoded by CDF41493.1 or CDF41492.1.
- D-erythro-imidazol-glycerol-phosphate → H2O + imidazole acetol-phosphate in the cytosol. D-erythro-1-(Imidazol-4-yl)glycerol 3-phosphate hydro-lyase (EC 4.2.1.19), encoded by CDF42483.1.
- H2O + L-histidinol-phosphate → L-Histidinol + Phosphate in the cytosol. L-Histidinol-phosphate phosphohydrolase (EC 3.1.3.15), encoded by CDF41868.1 or CDF41627.1.
- NAD + L-Histidinol ⇌ L-Histidinal + NADH + H+ in the cytosol. L-Histidinol:NAD+ oxidoreductase (EC 1.1.1.23), encoded by CDF42484.1.
- H2O + NAD + L-Histidinal → L-Histidine + NADH + 2 H+ in the cytosol. L-Histidinal:NAD+ oxidoreductase (EC 1.1.1.23), encoded by CDF42484.1.
- 4-Imidazolone-5-propanoate + H2O + H+ → N-Formimino-L-glutamate in the cytosol. 4-imidazolone-5-propanoate amidohydrolase (EC 3.5.2.7), encoded by CDF41653.1.
- H+ + 4-Imidazolone-5-propanoate ⇌ Urocanate + H2O in the cytosol. 4,5-Dihydro-4-oxo-5-imidazolepropanoate hydro-lyase (EC 4.2.1.49), encoded by CDF42043.1.